Pathway: Nitrogen metabolism - Hymenobacter sp. DG25A
KEGG pathway hye00910
Organism: Hymenobacter sp. DG25A (Prokaryotes > Bacteria > Bacteroidota > Hymenobacter)
The steps and any description are KEGG's general ones. This genome's genes are matched to them by orthology.
Class: Metabolism > Energy metabolism

[Reactions]
Nitrite => Nitric oxide. Nitric oxide + H2O + Ferricytochrome c <=> Nitrite + Ferrocytochrome c + H+ (R00783, EC 1.7.2.1). Catalysed by nitrite reductase (NO-forming): AM218_08750.
Nitrite => Nitric oxide. Nitric oxide + H2O + Oxidized azurin <=> Nitrite + Reduced azurin + H+ (R00785, EC 1.7.2.1). Catalysed by nitrite reductase (NO-forming): AM218_08750.
Ammonia => L-Glutamine. ATP + L-Glutamate + Ammonia <=> ADP + Orthophosphate + L-Glutamine (R00253, EC 6.3.1.2). Catalysed by glutamine synthetase: AM218_05770.
L-Glutamate <=> Ammonia. L-Glutamate + NAD+ + H2O <=> 2-Oxoglutarate + Ammonia + NADH + H+ (R00243, EC 1.4.1.3). Catalysed by glutamate dehydrogenase (NAD(P)+): AM218_12345, AM218_13670.
L-Glutamate <=> Ammonia. L-Glutamate + NADP+ + H2O <=> 2-Oxoglutarate + Ammonia + NADPH + H+ (R00248, EC 1.4.1.3). Catalysed by glutamate dehydrogenase (NAD(P)+): AM218_12345, AM218_13670.
CO2 => HCO3-. HCO3- + H+ <=> CO2 + H2O (R10092, EC 4.2.1.1). Catalysed by carbonic anhydrase: AM218_14995.
